Fructose and mannose metabolism in Dialister succinatiphilus YIT 11850
Subsystem of AGORA 1.03 Dialister succinatiphilus YIT 11850, a genome-scale metabolic model of Dialister succinatiphilus YIT 11850. It holds 5 reactions and 6 genes.

1. D-Fructose 1-Phosphate D-Glyceraldehyde-3-Phosphate-Lyase, EC 4.1.2.13
   D-Fructose 1-phosphate <-> Dihydroxyacetone phosphate + D-Glyceraldehyde  (cytosol)
   Genes: g.27482.CDS.995

2. Triokinase, EC 2.7.1.28
   ATP + D-Glyceraldehyde -> ADP + Glyceraldehyde 3-phosphate + proton  (cytosol)
   Genes: g.27482.CDS.1262

3. Phosphomannomutase, EC 5.4.2.8
   D-Mannose 1-phosphate <-> D-Mannose 6-phosphate  (cytosol)
   Genes: g.27482.CDS.178 or g.27482.CDS.420

4. xylose isomerase, EC 5.3.1.5
   D-glucose <-> D-Fructose  (cytosol)
   Genes: g.27482.CDS.1923

5. Hexokinase (D-Fructose:ATP), EC 2.7.1.1, 2.7.1.4
   ATP + D-Fructose -> ADP + D-Fructose 6-phosphate + proton  (cytosol)
   Genes: g.27482.CDS.1574